De Novo Triacylglycerol Biosynthesis TG(18:3(6Z,9Z,12Z)/22:5(4Z,7Z,10Z,13Z,16Z)/20:4(8Z,11Z,14Z,17Z)) (PW139488)

Organism: Mus musculus
Category: Metabolic
Propagated by homology from PW025526

Summary
A triglyceride (TG, triacylglycerol, TAG, or triacylglyceride) is an ester derived from glycerol and three fatty acids. Triglycerides are the main constituents of body fat in humans and other animals, as well as vegetable fat. They are also present in the blood to enable the bidirectional transference of adipose fat and blood glucose from the liver, and are a major component of human skin oils. (Wikipedia) De novo biosynthesis of triglycerides is also known as the phosphatidic acid pathway, and it is mainly associated with the liver and adipose tissue. All membrane-localized enzymes are coloured dark green in the image. First, dihydroxyacetone phosphate (or glycerone phosphate) from glycolysis is used by the cytosolic enzyme glycerol-3-phosphate dehydrogenase [NAD(+)] to synthesize sn-glycerol 3-phosphate. Second, the mitochondrial outer membrane enzyme glycerol-3-phosphate acyltransferase esterifies an acyl-group to the sn-1 position of sn-glycerol 3-phosphate to form 1-acyl-sn-glycerol 3-phosphate (lysophosphatidic acid or LPA). The next three steps are localized to the endoplasmic reticulum membrane. The enzyme 1-acyl-sn-glycerol-3-phosphate acyltransferase converts LPA into phosphatidic acid (1,2-diacyl-sn-glycerol 3-phosphate) by esterifying an acyl-group to the sn-2 position of the glycerol backbone. Next, magnesium-dependent phosphatidate phosphatase catalyzes the conversion of phosphatidic acid into diacylglycerol. Last, the enzyme diacylglycerol O-acyltransferase synthesizes triacylglycerol from diacylglycerol and a fatty acyl-CoA.

Reactions among these elements
1. Dihydroxyacetone phosphate + NADH => Glycerol 3-phosphate + NAD; catalysed by Glycerol-3-phosphate dehydrogenase [NAD(+)], cytoplasmic (Gpd1)
2. γ-Linolenoyl-CoA + Glycerol 3-phosphate => Coenzyme A + LysoPA(18:3(6Z,9Z,12Z)/0:0); catalysed by Glycerol-3-phosphate acyltransferase (Gpam)
3. LysoPA(18:3(6Z,9Z,12Z)/0:0) + Osbondoyl-CoA => Coenzyme A + PA(18:3(6Z,9Z,12Z)/22:5(4Z,7Z,10Z,13Z,16Z)); catalysed by 1-Acyl-sn-glycerol-3-phosphate acyltransferase (Agpat2)
4. PA(18:3(6Z,9Z,12Z)/22:5(4Z,7Z,10Z,13Z,16Z)) + Water => DG(18:3(6Z,9Z,12Z)/22:5(4Z,7Z,10Z,13Z,16Z)/0:0) + Phosphate; catalysed by Phosphatidate phosphatase (Lpin1)
5. DG(18:3(6Z,9Z,12Z)/22:5(4Z,7Z,10Z,13Z,16Z)/0:0) + Eicosatetraenoyl-CoA => TG(18:3(6Z,9Z,12Z)/22:5(4Z,7Z,10Z,13Z,16Z)/20:4(8Z,11Z,14Z,17Z)) + Coenzyme A; catalysed by Diacylglycerol O-acyltransferase

Proteins
Glycerol-3-phosphate dehydrogenase [NAD(+)], cytoplasmic (Gpd1, P13707); Glycerol-3-phosphate dehydrogenase [NAD(+)], cytoplasmic (Gpd1, Q5DTS5); Glycerol-3-phosphate acyltransferase; 1-acyl-sn-glycerol-3-phosphate acyltransferase

Genes in the diagram
Gpam, Agpat1, Lpin1, Dgat1

Metabolites
Coenzyme A; DG(18:3(6Z,9Z,12Z)/22:5(4Z,7Z,10Z,13Z,16Z)/0:0); Dihydroxyacetone phosphate; Eicosatetraenoyl-CoA; Glycerol 3-phosphate; Hydrogen Ion; LysoPA(18:3(6Z,9Z,12Z)/0:0); NAD; NADH; Osbondoyl-CoA; PA(18:3(6Z,9Z,12Z)/22:5(4Z,7Z,10Z,13Z,16Z)); Phosphate; TG(18:3(6Z,9Z,12Z)/22:5(4Z,7Z,10Z,13Z,16Z)/20:4(8Z,11Z,14Z,17Z)); Water; γ-Linolenoyl-CoA